AGORA2 Staphylococcus aureus M1036: Methionine and cysteine metabolism
Organism: Staphylococcus aureus M1036
19 reactions and 20 genes.

1. Methyltransferase, EC 2.1.1.-
   5 Methyltetrahydropteroyltri L glutamate + S-Adenosyl-L-homocysteine + proton <-> S-Adenosyl-L-methionine + Tetrahydropteroyltri L glutamate  (cytosol)
   Genes: U59_RS17545
   MetaNetX MNXR29256

2. S-adenosylhomocysteine nucleosidase reversible, EC 3.2.2.9
   S-Adenosyl-L-homocysteine + Water <-> Adenine + S-Ribosyl-L-homocysteine  (cytosol)
   Genes: U59_RS10280 and U59_RS10280
   MetaNetX MNXR579

3. S-ribosylhomocysteine cleavage enzyme, EC 4.4.1.21
   S-Ribosyl-L-homocysteine -> 4,5-dihydroxy-2,3-pentanedione + L-homocysteine  (cytosol)
   Genes: U59_RS12995
   MetaNetX MNXR4623

4. Cystathionine Beta-Synthase, EC 4.2.1.22
   L-homocysteine + L-serine -> L-cystathionine + Water  (cytosol)
   Genes: 1158711.3.45_8.peg or 1158711.3.99_5.peg
   Rhea 10115; KEGG R01290; MetaNetX MNXR97019

5. Cystathionine G-Lyase, EC 4.4.1.1
   L-cystathionine + Water -> 2-Oxobutanoate + L-cysteine + Ammonium  (cytosol)
   Genes: U59_RS04355
   Rhea 14008; KEGG R01001; MetaNetX MNXR97012

6. O-succinylhomoserine lyase (elimination), reversible, EC 4.2.99.9
   Water + O-Succinyl-L-homoserine <-> 2-Oxobutanoate + proton + Ammonium + Succinate  (cytosol)
   Genes: U59_RS17560
   MetaNetX MNXR84197

7. O-succinylhomoserine lyase reversible, EC 4.2.99.9
   L-cysteine + O-Succinyl-L-homoserine <-> L-cystathionine + proton + Succinate  (cytosol)
   Genes: U59_RS17560
   MetaNetX MNXR15065

8. cystathionine b-lyase, EC 4.4.1.8
   L-cystathionine + Water -> L-homocysteine + Ammonium + Pyruvate  (cytosol)
   Genes: U59_RS17555
   MetaNetX MNXR93712

9. Methionine Synthase, EC 2.1.1.13
   5-Methyltetrahydrofolate + L-homocysteine -> proton + L-methionine + 5,6,7,8-Tetrahydrofolate  (cytosol)
   Rhea 11175; KEGG R00946; MetaNetX MNXR101481

10. Methionine Adenosyltransferase, EC 2.5.1.6
   ATP + Water + L-methionine -> S-Adenosyl-L-methionine + hydrogenphosphate + Diphosphate  (cytosol)
   Genes: U59_RS11210
   Rhea 21083; KEGG R00177; MetaNetX MNXR101407

11. L-methionine-S-oxide reductase, reversible, EC 1.8.4.13, 1.8.4.14
   L-Methionine Sulfoxide + Reduced thioredoxin <-> Water + L-methionine + Oxidized thioredoxin  (cytosol)
   Genes: U59_RS15585 or U59_RS09120
   MetaNetX MNXR83306

12. cysteine synthase (Thiosulfate), EC 2.5.1.47
   O-Acetyl-L-serine + Reduced thioredoxin + thiosulfate(2-) <-> Acetate + L-cysteine + proton + Sulfite + Oxidized thioredoxin  (cytosol)
   Genes: U59_RS16375 or U59_RS04770
   MetaNetX MNXR82091

13. Cysteine Desulfhydrase, EC 4.4.1.1
   L-cysteine + Water -> Hydrogen sulfide + Ammonium + Pyruvate  (cytosol)
   Genes: U59_RS04355 or U59_RS17555
   MetaNetX MNXR82085

14. cysteine synthase, EC 2.5.1.47
   O-Acetyl-L-serine + Hydrogen sulfide -> Acetate + L-cysteine + proton  (cytosol)
   Genes: 1158711.3.45_8.peg or 1158711.3.99_5.peg
   MetaNetX MNXR30965

15. O-Acetyl-L-homoserine succinate-lyase (adding cysteine), EC 2.5.1.48
   O-Acetyl-L-homoserine + L-cysteine -> Acetate + L-cystathionine + proton  (cytosol)
   Genes: 1158711.3.2648.peg
   MetaNetX MNXR79604

16. 5 methyltetrahydropteroyltriglutamate homocysteine S methyltransferase, EC 2.1.1.14
   5 Methyltetrahydropteroyltri L glutamate + L-homocysteine -> L-methionine + Tetrahydropteroyltri L glutamate  (cytosol)
   Genes: 1158711.3.2645_18.peg
   MetaNetX MNXR7613

17. homoserine O-trans-acetylase, EC 2.3.1.31
   Acetyl-CoA + L-homoserine <-> O-Acetyl-L-homoserine + Coenzyme A  (cytosol)
   Genes: 1158711.3.2308.peg
   MetaNetX MNXR3046

18. Serine acetyltransferase (EC 2.3.1.30)
   Acetyl-CoA + L-serine -> O-Acetyl-L-serine + Coenzyme A  (cytosol)
   Genes: 1158711.3.115_1.peg or 1158711.3.941_3.peg
   MetaNetX MNXR4808

19. L-Serine Ammonia-Lyase Ec:4.3.1.17
   L-serine -> Ammonium + Pyruvate  (cytosol)
   Genes: U59_RS14940 and U59_RS14935
   MetaNetX MNXR84190